Cardiolipin Biosynthesis CL(a-13:0/i-16:0/i-19:0/i-14:0) (SMP0046786, PW047692)

Organism: Homo sapiens
Category: Disease

Description:
Cardiolipin (CL) is an important component of the inner mitochondrial membrane where it constitutes about 20% of the total lipid composition. It is essential for the optimal function of numerous enzymes that are involved in mitochondrial energy metabolism. (Wikipedia) Cardiolipin biosynthesis occurs mainly in the mitochondria, but there also exists an alternative synthesis route for CDP-diacylglycerol that takes place in the endoplasmic reticulum. This second route may supplement this pathway. All membrane-localized enzymes are coloured dark green in the image. First, dihydroxyacetone phosphate (or glycerone phosphate) from glycolysis is used by the cytosolic enzyme glycerol-3-phosphate dehydrogenase [NAD(+)] to synthesize sn-glycerol 3-phosphate. Second, the mitochondrial outer membrane enzyme glycerol-3-phosphate acyltransferase esterifies an acyl-group to the sn-1 position of sn-glycerol 3-phosphate to form 1-acyl-sn-glycerol 3-phosphate (lysophosphatidic acid or LPA). Third, the enzyme 1-acyl-sn-glycerol-3-phosphate acyltransferase converts LPA into phosphatidic acid (PA or 1,2-diacyl-sn-glycerol 3-phosphate) by esterifying an acyl-group to the sn-2 position of the glycerol backbone. PA is then transferred to the inner mitochondrial membrane to continue cardiolipin synthesis. Fourth, magnesium-dependent phosphatidate cytidylyltransferase catalyzes the conversion of PA into CDP-diacylglycerol. Fifth, CDP-diacylglycerol--glycerol-3-phosphate 3-phosphatidyltransferase synthesizes phosphatidylglycerophosphate (PGP). Sixth, phosphatidylglycerophosphatase and protein-tyrosine phosphatase dephosphorylates PGP to form phosphatidylglycerol (PG). Last, cardiolipin synthase catalyzes the synthesis of cardiolipin by transferring a phosphatidyl group from a second CDP-diacylglycerol to PG. It requires a divalent metal cation cofactor. Newly synthesized cardiolipins undergo remodeling, a process carried out by the enzyme tafazzin. A mutated tafazzin gene disrupts this post-synthetic remodeling and causes Barth syndrome (BTHS), an X-linked human disease (PMID: 16973164). BTHS patients seem to lack acyl specificity and consequently, many potential cardiolipin species can exist (PMID: 16226238).

Reactions and transport:
1. NADH + Dihydroxyacetone phosphate + Hydrogen Ion => NAD + Glycerol 3-phosphate; catalyst: Glycerol-3-phosphate dehydrogenase [NAD(+)], cytoplasmic (GPD1)
2. Anteisotridecanoyl-CoA + Glycerol 3-phosphate => Coenzyme A + LPA(a-13:0/0:0); catalyst: Glycerol-3-phosphate acyltransferase 1, mitochondrial (GPAM)
3. Isohexadecanoyl-CoA + LPA(a-13:0/0:0) => Coenzyme A + PA(a-13:0/i-16:0); catalyst: 1-acyl-sn-glycerol-3-phosphate acyltransferase epsilon (AGPAT5)
4. Cytidine triphosphate + PA(a-13:0/i-16:0) => CDP-DG(a-13:0/i-16:0) + Pyrophosphate; catalyst: Phosphatidate cytidylyltransferase 2 (CDS2); EC 2.7.7.41
5. CDP-DG(a-13:0/i-16:0) + Glycerol 3-phosphate => Cytidine monophosphate + PGP(a-13:0/i-16:0); catalyst: CDP-diacylglycerol--glycerol-3-phosphate 3-phosphatidyltransferase, mitochondrial (PGS1); EC 2.7.8.5
6. Water + PGP(a-13:0/i-16:0) => Phosphate + PG(a-13:0/i-16:0); catalyst: Phosphatidylglycerophosphatase and protein-tyrosine phosphatase 1 (PTPMT1)
7. CDP-DG(i-19:0/i-14:0) + PG(a-13:0/i-16:0) => Cytidine monophosphate + CL(a-13:0/i-16:0/i-19:0/i-14:0); catalyst: Cardiolipin synthase (CRLS1)

Linked pathways:
Glycolysis via Dihydroxyacetone phosphate

Proteins:
Phosphatidate cytidylyltransferase 2 (CDS2, O95674); Cardiolipin synthase (CRLS1, Q9UJA2); CDP-diacylglycerol--glycerol-3-phosphate 3-phosphatidyltransferase, mitochondrial (PGS1, Q32NB8); Glycerol-3-phosphate acyltransferase 1, mitochondrial (GPAM, Q9HCL2); Glycerol-3-phosphate dehydrogenase [NAD(+)], cytoplasmic (GPD1, P21695); Phosphatidylglycerophosphatase and protein-tyrosine phosphatase 1 (PTPMT1, Q8WUK0); 1-acyl-sn-glycerol-3-phosphate acyltransferase epsilon (AGPAT5, Q9NUQ2)

Metabolites:
Anteisotridecanoyl-CoA; CDP-DG(a-13:0/i-16:0); CDP-DG(i-19:0/i-14:0); CL(a-13:0/i-16:0/i-19:0/i-14:0); Coenzyme A; Cytidine monophosphate; Cytidine triphosphate; Dihydroxyacetone phosphate; Glycerol 3-phosphate; Hydrogen Ion; Isohexadecanoyl-CoA; LPA(a-13:0/0:0); NAD; NADH; PA(a-13:0/i-16:0); PG(a-13:0/i-16:0); PGP(a-13:0/i-16:0); Phosphate; Pyrophosphate; Water

References:
PMID 16678169, PMID 21173190, PMID 22409430, PMID 18238778, PMID 16460752, PMID 24549054, PMID 7772607, PMID 14702039, PMID 17974005